A KEGG organism pathway
Organism: Pseudomonas chlororaphis subsp. aurantiaca (Prokaryotes > Bacteria > other Gammaproteobacteria > Pseudomonas)
Genes are placed on KEGG's reference pathway by orthology. The organism may not use every step.

Reactions:
* 4-Methylcatechol => 3-Methyl-cis,cis-hexadienedioate. 4-Methylcatechol + Oxygen <=> 3-Methyl-cis,cis-hexadienedioate (R05299, EC 1.13.11.1). Catalysed by catechol 1,2-dioxygenase: JM49_10800.
* 3-Methyl-cis,cis-hexadienedioate => 4-Methylmuconolactone. 4-Methylmuconolactone <=> 3-Methyl-cis,cis-hexadienedioate (R05300, EC 5.5.1.1). Catalysed by muconate cycloisomerase: JM49_10790.
* 3-Methyl-cis,cis-hexadienedioate <=> 3-Methylmuconolactone (R09229, EC 5.5.1.1). Catalysed by muconate cycloisomerase: JM49_10790.

The pathway described above: Toluene degradation - Pseudomonas chlororaphis subsp. aurantiaca
KEGG pathway pcp00623
Class: Metabolism > Xenobiotics biodegradation and metabolism
